EMBL GEMs Lactobacillus rapi DSM 19907 JCM 15042: Pyrimidine metabolism
Organism: Lactobacillus rapi DSM 19907 JCM 15042
5 reactions and 3 genes.
The model file names no subsystems; reactions are grouped by the subsystem or pathway that their identifiers have in BiGG, VMH, KEGG or MetaCyc, so a group may be only a fragment of its pathway.

1. DCMP deaminase (DCMPDA), EC 3.5.4.12
   DCMP + H+ + H2O <-> DUMP + Ammonium  (cytosol)
   Genes: WP_054748715.1

2. DCTP deaminase (DCTPD2), EC 3.5.4.13
   CTP + H+ + H2O -> Ammonium + UTP  (cytosol)

3. Pyrimidine-nucleoside phosphorylase (cytosine) (PYNP1), EC 2.4.2.2
   Cytosine + Alpha-D-Ribose 1-phosphate -> Cytidine + Phosphate  (cytosol)
   Genes: WP_056983185.1

4. ITP:cytidine 5'-phosphotransferase (ITCY), EC 2.7.1.48
   Cytidine + ITP -> CMP + H+ + IDP  (cytosol)
   Genes: WP_054746676.1

5. Uridine kinase (ITP:Uridine) (URIK3), EC 2.7.1.48
   ITP + Uridine -> H+ + IDP + UMP  (cytosol)
   Genes: WP_054746676.1